Streptomycin biosynthesis - Agrobacterium tumefaciens S33
KEGG pathway ata00521
Organism: Agrobacterium tumefaciens S33 (Prokaryotes > Bacteria > Alphaproteobacteria > Agrobacterium)
The steps and any description are KEGG's general ones. This genome's genes are matched to them by orthology.
Class: Metabolism > Biosynthesis of other secondary metabolites

## dTDP-L-Rha biosynthesis, Glc-1P => dTDP-L-Rha (module M00793, complete in this genome)
1. D-Glucose 1-phosphate => dTDP-glucose. dTTP + D-Glucose 1-phosphate <=> Diphosphate + dTDP-glucose (R02328, EC 2.7.7.24). Catalysed by glucose-1-phosphate thymidylyltransferase: AWN88_02710.
2. dTDP-glucose => dTDP-4-oxo-6-deoxy-D-glucose. dTDP-glucose <=> dTDP-4-oxo-6-deoxy-D-glucose + H2O (R06513, EC 4.2.1.46). Catalysed by dTDP-glucose 4,6-dehydratase: AWN88_02700.
3. dTDP-4-oxo-6-deoxy-D-glucose <=> dTDP-4-dehydro-beta-L-rhamnose (R06514, EC 5.1.3.13). Catalysed by dTDP-4-dehydrorhamnose 3,5-epimerase: AWN88_02695.
4. dTDP-4-dehydro-beta-L-rhamnose => dTDP-L-rhamnose. dTDP-L-rhamnose + NADP+ <=> dTDP-4-dehydro-beta-L-rhamnose + NADPH + H+ (R02777, EC 1.1.1.133). Catalysed by dTDP-4-dehydrorhamnose reductase: AWN88_02705.

## Further reactions
- D-Glucose 1-phosphate <=> D-Glucose 6-phosphate (R08639, EC 5.4.2.2). Catalysed by phosphoglucomutase: AWN88_05475.
- 1D-myo-Inositol 3-phosphate => myo-Inositol. 1D-myo-Inositol 3-phosphate + H2O <=> myo-Inositol + Orthophosphate (R01187, EC 3.1.3.25). Catalysed by myo-inositol-1(or 4)-monophosphatase: AWN88_02085, AWN88_02875, AWN88_23115, AWN88_04045, AWN88_04095, AWN88_08000.
- myo-Inositol => 2,4,6/3,5-Pentahydroxycyclohexanone. myo-Inositol + NAD+ <=> 2,4,6/3,5-Pentahydroxycyclohexanone + NADH + H+ (R01183, EC 1.1.1.18). Catalysed by myo-inositol 2-dehydrogenase / D-chiro-inositol 1-dehydrogenase: AWN88_10425, AWN88_05775.
- D-Glucose => D-Glucose 6-phosphate. ATP + D-Glucose <=> ADP + D-Glucose 6-phosphate (R00299, EC 2.7.1.2). Catalysed by glucokinase: AWN88_20515.

## Modules complete in this genome
- dTDP-L-Rha biosynthesis, Glc-1P => dTDP-L-Rha (M00793)
